A KEGG organism pathway
Organism: Acinetobacter baumannii LAC-4 (Prokaryotes > Bacteria > other Gammaproteobacteria > Acinetobacter)
Projected from a reference pathway through KEGG orthologs, so not all of it need apply to this organism.

## Reactions
  Feruloyl-CoA => 4-Hydroxy-3-methoxyphenyl-beta-hydroxypropanoyl-CoA. Feruloyl-CoA + H2O <=> 4-Hydroxy-3-methoxyphenyl-beta-hydroxypropanoyl-CoA (R05772, EC 4.1.2.61). Catalysed by feruloyl-CoA hydratase/lyase: ABLAC_19520.
  4-Hydroxy-3-methoxyphenyl-beta-hydroxypropanoyl-CoA <=> 4-Hydroxy-3-methoxy-benzaldehyde + Acetyl-CoA (R05773, EC 4.1.2.61). Catalysed by feruloyl-CoA hydratase/lyase: ABLAC_19520.

This pathway is Biosynthesis of various alkaloids - Acinetobacter baumannii LAC-4.
KEGG pathway abal00996
Class: Metabolism > Biosynthesis of other secondary metabolites
